A KEGG organism pathway
Organism: Brucella abortus 63 75 (Prokaryotes > Bacteria > Alphaproteobacteria > Brucella)
Genes are placed on KEGG's reference pathway by orthology. The organism may not use every step.

[Reactions]
* 1-Acyl-sn-glycerol 3-phosphate => Phosphatidate. Phosphatidate + CoA <=> 1-Acyl-sn-glycerol 3-phosphate + Acyl-CoA (R02241, EC 2.3.1.51). Catalysed by 1-acyl-sn-glycerol-3-phosphate acyltransferase: DK49_1687.
* Glycerol => sn-Glycerol 3-phosphate. ATP + Glycerol <=> ADP + sn-Glycerol 3-phosphate (R00847, EC 2.7.1.30). Catalysed by glycerol kinase: glpK (DK49_2483).
* Acyl phosphate + sn-Glycerol 3-phosphate => 1-Acyl-sn-glycerol 3-phosphate. Acyl phosphate + sn-Glycerol 3-phosphate <=> 1-Acyl-sn-glycerol 3-phosphate + Orthophosphate (R12241, EC 2.3.1.275). Catalysed by acyl phosphate:glycerol-3-phosphate acyltransferase: plsY (DK49_2630).
* 1,2-Diacyl-sn-glycerol => Phosphatidate. ATP + 1,2-Diacyl-sn-glycerol <=> ADP + Phosphatidate (R02240, EC 2.7.1.107). Catalysed by diacylglycerol kinase (ATP): DK49_775.
* Glycerone => Glycerone phosphate. Phosphoenolpyruvate + Glycerone <=> Pyruvate + Glycerone phosphate (R01012, EC 2.7.1.121). Catalysed by phosphoenolpyruvate---glycerone phosphotransferase subunit DhaK: DK49_1352, DK49_1355; phosphoenolpyruvate---glycerone phosphotransferase subunit DhaL: dhaL (DK49_1351), dhaL (DK49_1354).
* D-Glyceraldehyde <=> D-Glycerate. D-Glyceraldehyde + NAD+ + H2O <=> D-Glycerate + NADH + H+ (R01752, EC 1.2.1.3). Catalysed by aldehyde dehydrogenase (NAD+): DK49_2065, aldA (DK49_2696), DK49_3017.
* D-Glycerate => 2-Phospho-D-glycerate. D-Glycerate + ATP <=> 2-Phospho-D-glycerate + ADP (R08572, EC 2.7.1.165). Catalysed by glycerate 2-kinase: DK49_164.
* Acyl-[acyl-carrier protein] => Acyl phosphate. Acyl-[acyl-carrier protein] + Orthophosphate <=> Acyl phosphate + Acyl-carrier protein (R12240, EC 2.3.1.274). Catalysed by phosphate acyltransferase: plsX (DK49_550).

This pathway is Glycerolipid metabolism - Brucella abortus 63 75.
KEGG pathway babt00561
Class: Metabolism > Lipid metabolism
